Glycerophospholipid metabolism in Gardnerella vaginalis
Subsystem of 2702.522 (emmamglass/bacterialvaginosis_interactions), a genome-scale metabolic model of Gardnerella vaginalis. It holds 7 reactions and 6 genes.
The model file names no subsystems; reactions are grouped by the subsystem or pathway that their identifiers have in BiGG, VMH, KEGG or MetaCyc, so a group may be only a fragment of its pathway.
Gene identifiers with a prefix, such as gvg:HMPREF0421_20811, appear to be sequence matches in KEGG and can belong to other species.

1. CTP:phosphatidate cytidyltransferase, EC 2.7.7.41
   CTP + 1,2-diacyl-sn-glycerol 3-phosphate <=> PPi + CDP-diacylglycerol  (cytosol)
   Genes: gvg:HMPREF0421_20811

2. CDPdiacylglycerol:sn-glycerol-3-phosphate 3-phosphatidyltransferase, EC 2.7.8.5
   CDP-diacylglycerol + Glycerol-3-phosphate <=> Phosphatidylglycerophosphate + CMP + H+  (cytosol)
   Genes: gvg:HMPREF0421_20860 or gvg:HMPREF0421_20870

3. Cdp-Diacylglycerol:Phosphatidylglycerol 3-Phosphatidyltransferase, EC 2.7.8.-
   CDP-diacylglycerol + Phosphatidylglycerol <=> Cardiolipin + CMP + H+  (cytosol)
   Genes: gvg:HMPREF0421_20814

4. Phsophatidyl-L-serine carboxy-lyase, EC 4.1.1.65
   ps_BS + H+ <=> Phosphatidylethanolamine + CO2  (cytosol)
   Genes: tts:Ththe16_1193

5. 1.1.1.8-RXN, EC 1.1.1.94
   NAD + Glycerol-3-phosphate <=> NADH + H+ + Glycerone-phosphate  (cytosol)
   Genes: gvh:HMPREF9231_1244

6. Glycerol-3-Phosphate Dehydrogenase (Nad(P)+)-(Nadp), EC 1.1.1.94
   NADP + Glycerol-3-phosphate <=> NADPH + H+ + Glycerone-phosphate  (cytosol)
   Genes: gvh:HMPREF9231_1244

7. CTP:sn-glycerol-3-phosphate cytidylyltransferase, EC 2.7.7.39
   CTP + Glycerol-3-phosphate <=> PPi + CDPglycerol  (cytosol)